Pyruvate metabolism in an organism or community that the file does not name
Subsystem of SRR9274816.asm1 (Gibbons-Lab/2021_microbiome_course_data), a genome-scale metabolic model of an organism or community that the file does not name. It holds 10 reactions and 13 genes.
The model file names no subsystems; reactions are grouped by the subsystem or pathway that their identifiers have in BiGG, VMH, KEGG or MetaCyc, so a group may be only a fragment of its pathway.

reaction | equation | compartment | EC | gene rule | PMID
ACKr: Acetate kinase | Acetate + ATP ⇌ Acetyl phosphate + ADP | cytosol | 2.7.2.1, 2.7.2.15 | k141_44_143 or k141_46_36 | -
PTAr: Phosphotransacetylase | Acetyl-CoA + Phosphate ⇌ Acetyl phosphate + CoA | cytosol | 2.3.1.8 | k141_46_35 | -
ALR3: Aldose reductase (acetol) | Acetol cytosol + H+ + NADPH → (S)-Propane-1,2-diol + NADP+ | cytosol | - | k141_15_63 or k141_29_177 or k141_45_18 | -
LacR: Lactate racemase | L-Lactate ⇌ D-Lactate | cytosol | 5.1.2.1 | k141_29_127 | -
LDH_D: D-lactate dehydrogenase | D-Lactate + NAD+ ⇌ H+ + NADH + Pyruvate | cytosol | 1.1.1.28 | k141_15_52 | -
PFL: Pyruvate formate lyase | CoA + Pyruvate → Acetyl-CoA + Formate | cytosol | 2.3.1.54 | k141_16_12 or k141_16_13 or k141_20_22 or (k141_16_12 and k141_16_13) | -
ACALD: Acetaldehyde dehydrogenase (acetylating) | Acetaldehyde + CoA + NAD+ ⇌ Acetyl-CoA + H+ + NADH | cytosol | 1.2.1.10 | k141_15_63 | -
NAabcO: Sodium transport out via ABC system | ATP [cytosol] + H2O [cytosol] + Sodium [cytosol] → ADP [cytosol] + H+ [cytosol] + Sodium [extracellular space] + Phosphate [cytosol] | several | 3.6.3.15, 3.6.3.7 | k141_29_52 | -
ALCD2ir: Alcohol dehydrogenase  reverse rxn  acetaldehyde   ethanol | Acetaldehyde + H+ + NADH ⇌ Ethanol + NAD+ | cytosol | 1.1.1.1, 1.1.1.71 | k141_44_270 | -
ALCD2x: Alcohol dehydrogenase (ethanol) | Ethanol + NAD+ ⇌ Acetaldehyde + H+ + NADH | cytosol | 1.1.1.1, 1.1.1.71 | k141_15_63 or k141_44_270 | -

Genes: k141_15_63, k141_44_143, k141_46_36, k141_44_270, k141_29_177, k141_45_18, k141_15_52, k141_29_127, k141_29_52, k141_16_12, k141_16_13, k141_20_22, k141_46_35